One subsystem of Listeria_monocytogenes_4b_F2365 (opencobra/cobratoolbox), a genome-scale metabolic model of Listeria monocytogenes ATCC 19115: 24 reactions and 20 genes.

- N(2)-acetyl-L-ornithine + 2-Oxoglutarate <-> 2-acetamido-5-oxopentanoate + L-glutamate(1-) in the cytosol. acetylornithine transaminase (EC 2.6.1.11), encoded by 265669.14.peg.1599.
- ATP + L-glutamate(1-) -> ADP + L-Glutamate 5-phosphate in the cytosol. glutamate 5-kinase (EC 2.7.2.11), encoded by 265669.14.peg.1270.
- L-Glutamate 5-phosphate + H+ + NADPH <-> L-Glutamate 5-semialdehyde + NADP+ + phosphate in the cytosol. Glutamate-5-semialdehyde dehydrogenase, reversible, encoded by 265669.14.peg.1269.
- N(2)-acetyl-L-ornithine + L-glutamate(1-) <-> N-acetyl-L-glutamate(2-) + Ornithine in the cytosol. ornithine transacetylase (EC 2.3.1.35), encoded by 265669.14.peg.1601 or 265669.14.peg.285.
- N-acetyl-L-glutamate(2-) + ATP -> N-acetyl-L-gamma-glutamyl phosphate(3-) + ADP in the cytosol. acetylglutamate kinase (EC 2.7.2.8), encoded by 265669.14.peg.1600.
- S-Adenosyl-L-methionine + H+ <-> S-Adenosylmethioninamine + CO2 in the cytosol. Adenosylmethionine decarboxylase, no gene assigned.
- 4-Guanidinobutanamide + H2O -> 4-Guanidinobutanoate + Ammonium in the cytosol. amidase (EC 3.5.1.4), encoded by 265669.14.peg.303.
- H2O + 2-Phenylacetamide -> Ammonium + phenylacetate in the cytosol. amidase (EC 3.5.1.11, 3.5.1.4), encoded by 265669.14.peg.303.
- Acetamide + H2O -> acetate + Ammonium in the cytosol. amidase (EC 3.5.1.4), encoded by 265669.14.peg.303.
- Acrylamide + H2O -> acrylate + Ammonium in the cytosol. amidase (EC 3.5.1.4), encoded by 265669.14.peg.303.
- L-argininium(1+) + H2O -> L-citrulline + Ammonium in the cytosol. Arginine deiminase, encoded by 265669.14.peg.53.
- L-argininium(1+) + H+ -> agmatinium(2+) + CO2 in the cytosol. arginine decarboxylase (EC 4.1.1.19), encoded by 265669.14.peg.2662.
- agmatinium(2+) + H2O -> N-Carbamoylputrescine + Ammonium in the cytosol. Agmantine deiminase, encoded by 265669.14.peg.48 or 265669.14.peg.50.
- agmatinium(2+) + H2O -> Putrescine + Urea in the cytosol. agmatinase (EC 3.5.3.11), no gene assigned.
- ATP + CO2 + Ammonium -> ADP + Carbamoyl phosphate + 2 H+ in the cytosol. Carbamate kinase, encoded by 265669.14.peg.49.
- N(2)-acetyl-L-ornithine + Carbamoyl phosphate -> N-Acetyl-L-citrulline + phosphate in the cytosol. N-acetylornithine carbamoyltransferase, encoded by 265669.14.peg.1598.
- 2-Oxoglutarate + erythro-4-hydroxy-L-glutamate(1-) -> 4-hydroxy-2-oxoglutarate(2-) + L-glutamate(1-) in the cytosol. L-Erythro-4-Hydroxyglutamate:2-Oxoglutarate Aminotransferase (EC 2.6.1.23), encoded by 265669.14.peg.1911 or 265669.14.peg.2331 or 265669.14.peg.2276.
- L-1-Pyrroline-3-hydroxy-5-carboxylate + 2 H+ + NADH <-> trans-4-hydroxy-L-proline + NAD+ in the cytosol. L-hydroxyproline oxidase (NAD), reversible, encoded by 265669.14.peg.1397.
- L-1-Pyrroline-3-hydroxy-5-carboxylate + 2 H+ + NADPH <-> trans-4-hydroxy-L-proline + NADP+ in the cytosol. L-hydroxyproline oxidase (NADP), reversible, encoded by 265669.14.peg.1397.
- 5-Methylthioadenosine + H2O -> 5-Methylthio-D-ribose + Adenine in the cytosol. methylthioadenosine nucleosidase (EC 3.2.2.16, 3.2.2.9), encoded by 265669.14.peg.1505 and 265669.14.peg.1505.
- NADP+ + L-proline <-> 1-Pyrroline-5-carboxylate + 2 H+ + NADPH in the cytosol. L-ProlineNADP+ 5-oxidoreductase, encoded by 265669.14.peg.1397 or 265669.14.peg.407.
- NAD+ + L-proline -> 1-Pyrroline-5-carboxylate + 2 H+ + NADH in the cytosol. L-ProlineNAD+ 5-Oxidoreductase (EC 1.5.1.2, 1.5.99.8), encoded by 265669.14.peg.1397 or 265669.14.peg.407.
- Acetyl-CoA + Spermidine -> N(1)-acetylspermidinium(2+) + CoA + H+ in the cytosol. Spermidine acetyltransferase (EC 2.3.1.57), encoded by 265669.14.peg.9.
- Acetyl-CoA + Spermidine -> CoA + H+ + N(8)-acetylspermidinium(2+) in the cytosol. Spermidine acetyltransferase (N8) (EC 2.3.1.57, 2.6.1.29), encoded by 265669.14.peg.9.

Subsystem: Arginine and proline metabolism